One subsystem of Generated by homology with MetaCyc database (JunGeng/Microbiota-D3), a genome-scale metabolic model of Bacteroides fragilis YCH46: 6 reactions and 8 genes.

reaction | equation | compartment | EC | gene rule | PMID
cob(I)alamin-dependent methionine synthase | 5-METHYL-THF-GLU-N + L-homocysteine -> L-methionine + H4PteGlun | system | 2.1.1.13 | YP_100410.1 or YP_100478.1 | -
serine hydroxymethyltransferase;5,10-methylenetetrahydrofolate:glycine hydroxymethyltransferase | L-serine + H4PteGlun <-> glycine + (-)CH2H4folate + H2O | system | 2.1.2.1 | YP_099485.1 | -
gcv system;glycine decarboxylase;glycine cleavage complex | glycine + NAD+ + H4PteGlun <-> ammonium + CO2 + (-)CH2H4folate + NADH | system | - | YP_098587.1 or YP_099306.1 | -
NADP-dependent methylene tetrahydrofolate dehydrogenase;NADP+-dependent methylenetetrahydrofolate dehydrogenase;NADP-dependent methylenetetrahydrofolate dehydrogenase;5,10-methylenetetrahydrofolate:NADP+ oxidoreductase | (-)CH2H4folate + NADP+ <-> 5-10-METHENYL-THF-GLU-N + NADPH | system | 1.5.1.5 | YP_100498.1 | -
methenyl tetrahydrofolate cyclohydrolase;methenyltetrahydrofolate cyclohydrolase;5,10-methenyltetrahydrofolate 5-hydrolase (decyclizing);5,10-methenyl-tetrahydropteroyl-[gamma-Glu] 5-hydrolase (decyclizing) | 5-10-METHENYL-THF-GLU-N + H2O <-> FORMYL-THF-GLU-N + H+ | system | 3.5.4.9 | YP_100498.1 or YP_101421.1 | -
formate--tetrahydrofolate ligase;formate:tetrahydrofolate ligase;formyltetrahydrofolate synthetase;formate:tetrahydropteroylpolyglutamate ligase;formate-tetrahydrofolate ligase | ATP + formate + H4PteGlun <-> ADP + FORMYL-THF-GLU-N + phosphate | system | 6.3.4.3 | YP_099483.1 | -

Subsystem: folate transformations I